Cardiolipin Biosynthesis CL(18:0/16:1(9Z)/20:4(5Z,8Z,11Z,14Z)/14:0) (SMP0212290)

Organism: Homo sapiens
Category: Metabolic

Description
Cardiolipin (CL) is an important component of the inner mitochondrial membrane where it constitutes about 20% of the total lipid composition. It is essential for the optimal function of numerous enzymes that are involved in mitochondrial energy metabolism (Wikipedia). Cardiolipin biosynthesis occurs mainly in the mitochondria, but there also exists an alternative synthesis route for CDP-diacylglycerol that takes place in the endoplasmic reticulum. This second route may supplement this pathway. All membrane-localized enzymes are coloured dark green in the image. First, dihydroxyacetone phosphate (or glycerone phosphate) from glycolysis is used by the cytosolic enzyme glycerol-3-phosphate dehydrogenase [NAD(+)] to synthesize sn-glycerol 3-phosphate. Second, the mitochondrial outer membrane enzyme glycerol-3-phosphate acyltransferase esterifies an acyl-group to the sn-1 position of sn-glycerol 3-phosphate to form 1-acyl-sn-glycerol 3-phosphate (lysophosphatidic acid or LPA). Third, the enzyme 1-acyl-sn-glycerol-3-phosphate acyltransferase converts LPA into phosphatidic acid (PA or 1,2-diacyl-sn-glycerol 3-phosphate) by esterifying an acyl-group to the sn-2 position of the glycerol backbone. PA is then transferred to the inner mitochondrial membrane to continue cardiolipin synthesis. Fourth, magnesium-dependent phosphatidate cytidylyltransferase catalyzes the conversion of PA into CDP-diacylglycerol. Fifth, CDP-diacylglycerol--glycerol-3-phosphate 3-phosphatidyltransferase synthesizes phosphatidylglycerophosphate (PGP). Sixth, phosphatidylglycerophosphatase and protein-tyrosine phosphatase dephosphorylates PGP to form phosphatidylglycerol (PG). Last, cardiolipin synthase catalyzes the synthesis of cardiolipin by transferring a phosphatidyl group from a second CDP-diacylglycerol to PG. It requires a divalent metal cation cofactor.

Reactions among these elements
1. Dihydroxyacetone phosphate + NADH => Glycerol 3-phosphate + NAD; catalysed by Glycerol-3-phosphate dehydrogenase [NAD(+)], cytoplasmic (GPD1)
2. LysoPA(18:0/0:0) + Palmitoleyl-CoA => PA(18:0/16:1(9Z)) + Coenzyme A; catalysed by 1-Acyl-sn-glycerol-3-phosphate acyltransferase epsilon (AGPAT5)
3. Cytidine triphosphate + PA(18:0/16:1(9Z)) => Pyrophosphate + CDP-DG(18:0/16:1(9Z)); catalysed by Phosphatidate cytidylyltransferase 2 (CDS2)
4. CDP-DG(18:0/16:1(9Z)) + Glycerol 3-phosphate => PGP(18:0/16:1(9Z)) + Cytidine monophosphate; catalysed by CDP-diacylglycerol--glycerol-3-phosphate 3-phosphatidyltransferase, mitochondrial (PGS1)

Proteins
Glycerol-3-phosphate dehydrogenase [NAD(+)], cytoplasmic (GPD1, P21695); 1-Acyl-sn-glycerol-3-phosphate acyltransferase epsilon (AGPAT5, Q9NUQ2); Phosphatidate cytidylyltransferase 2 (CDS2, O95674); CDP-diacylglycerol--glycerol-3-phosphate 3-phosphatidyltransferase, mitochondrial (PGS1, Q32NB8); Phosphatidylglycerophosphatase and protein-tyrosine phosphatase 1 (PTPMT1, Q8WUK0); Cardiolipin synthase (CRLS1, Q9UJA2); Glycerol-3-phosphate acyltransferase

Genes in the diagram
GPAM

Metabolites
CDP-DG(18:0/16:1(9Z)); Coenzyme A; Cytidine monophosphate; Cytidine triphosphate; Dihydroxyacetone phosphate; Glycerol 3-phosphate; Heptadecanoyl-CoA; Hydrogen Ion; LysoPA(18:0/0:0); NAD; NADH; PA(18:0/16:1(9Z)); Palmitoleyl-CoA; PG(16:0/16:0); PGP(18:0/16:1(9Z)); Phosphate; Pyrophosphate; Water

References
PMID 16678169, PMID 21173190, PMID 22409430, PMID 18238778, PMID 24549054, PMID 7772607, PMID 14702039, PMID 17974005